One subsystem of Path2Models BMID000000142776, a genome-scale metabolic model of Taylorella equigenitalis ATCC 35865: 18 reactions and 16 genes.
The model assigns no subsystems; reactions are grouped by the KEGG pathway of their KEGG reaction, so a group may be only a fragment of its pathway. Arrows are two-way because the pipeline did not curate directions.

1. ATP:L-aspartate 4-phosphotransferase, EC 2.7.2.4
   ATP + L-aspartate(1-) <-> 4-phosphonato-L-aspartic acid(2-) + ADP  (intracellular)
   Genes: KUI_0608

2. L-Aspartate-4-semialdehyde:NADP+ oxidoreductase (phosphorylating), EC 1.2.1.11
   H(+) + 4-phosphonato-L-aspartic acid(2-) + NADPH <-> L-aspartate 4-semialdehyde + NADP(+) + phosphate  (intracellular)
   Genes: KUI_0875

3. L-Homoserine:NAD+ oxidoreductase, EC 1.1.1.3
   H(+) + NADH(2-) + L-aspartate 4-semialdehyde <-> L-homoserine zwitterion + NAD(+)  (intracellular)
   Genes: KUI_0716

4. ATP:L-homoserine O-phosphotransferase, EC 2.7.1.39
   H(+) + O-phosphonato-L-homoserine(2-) + ADP <-> ATP + L-homoserine zwitterion  (intracellular)
   Genes: KUI_0885

5. L-homoserine:NADP+ oxidoreductase, EC 1.1.1.3
   H(+) + L-aspartate 4-semialdehyde + NADPH <-> L-homoserine zwitterion + NADP(+)  (intracellular)
   Genes: KUI_0716

6. 3-Phospho-D-glycerate:NAD+ 2-oxidoreductase, EC 1.1.1.95
   H(+) + NADH(2-) + 3-phospho-hydroxypyruvate <-> 3-phospho-D-glycerate + NAD(+)  (intracellular)
   Genes: KUI_1587

7. 2-Phospho-D-glycerate 2,3-phosphomutase, EC 5.4.2.1, 5.4.2.4
   3-phospho-D-glycerate <-> 2-phospho-D-glycerate  (intracellular)
   Genes: KUI_0149

8. dihydrolipoylprotein:NAD+ oxidoreductase, EC 1.8.1.4
   H(+) + NADH(2-) + lipoylprotein <-> dihydrolipoylprotein + NAD(+)  (intracellular)
   Genes: KUI_0705 or KUI_0783

9. S-aminomethyldihydrolipoylprotein:(6S)-tetrahydrofolate aminomethyltransferase (ammonia-forming), EC 2.1.2.10
   NH4(+) + dihydrolipoylprotein + (6R)-5,10-methylenetetrahydrofolate <-> (6S)-5,6,7,8-tetrahydrofolate + S(8)-aminomethyldihydrolipoylprotein  (intracellular)
   Genes: KUI_0339 or KUI_1381

10. glycine:lipoylprotein oxidoreductase (decarboxylating and acceptor-aminomethylating), EC 1.4.4.2
   CO(2) + S(8)-aminomethyldihydrolipoylprotein <-> glycine + lipoylprotein  (intracellular)
   Genes: KUI_0341

11. 5,10-Methylenetetrahydrofolate:glycine hydroxymethyltransferase, EC 2.1.2.1
   (6R)-5,10-methylenetetrahydrofolate + H2O + glycine <-> L-serine + (6S)-5,6,7,8-tetrahydrofolate  (intracellular)
   Genes: KUI_1381 or KUI_0339

12. O-phospho-L-serine phosphohydrolase, EC 3.1.3.2, 3.1.3.26, 3.1.3.3, 3.1.3.8
   H2O + O-phospho-L-serine <-> L-serine + phosphate  (intracellular)
   Genes: KUI_0460

13. L-serine ammonia-lyase, EC 4.2.1.13, 4.3.1.15, 4.3.1.17, 4.3.1.19
   NH4(+) + pyruvate <-> L-serine  (intracellular)
   Genes: KUI_0260

14. L-Serine:glyoxylate aminotransferase, EC 2.6.1.45
   L-serine + glyoxylate <-> glycine + 3-hydroxypyruvate  (intracellular)
   Genes: KUI_1381

15. 3-Phosphoserine:2-oxoglutarate aminotransferase, EC 2.6.1.52
   2-oxoglutarate + O-phospho-L-serine <-> 3-phospho-hydroxypyruvate + L-glutamate  (intracellular)
   Genes: KUI_0558

16. L-threonine ammonia-lyase (2-oxobutanoate-forming), EC 4.3.1.19
   NH4(+) + 2-oxobutanoate <-> L-threonine zwitterion  (intracellular)
   Genes: KUI_0260

17. O-phospho-L-homoserine phosphate-lyase (adding water;L-threonine-forming), EC 4.2.3.1, 4.2.99.2
   O-phosphonato-L-homoserine(2-) + H2O <-> L-threonine zwitterion + phosphate  (intracellular)
   Genes: KUI_0717

18. Trimethylaminoacetate:L-homosysteine S-methyltransferase, EC 2.1.1.5
   homocysteine zwitterion + betaine <-> N,N-dimethylglycine zwitterion + L-methionine zwitterion  (intracellular)
   Genes: KUI_0338

Subsystem: Glycine, serine and threonine metabolism